alpha-Linolenic acid metabolism in Capnocytophaga cynodegmi
Subsystem of 28189.7 (emmamglass/PATHGENN), a genome-scale metabolic model of Capnocytophaga cynodegmi. It holds 3 reactions and 1 gene.
The model file names no subsystems; reactions are grouped by the subsystem or pathway that their identifiers have in BiGG, VMH, KEGG or MetaCyc, so a group may be only a fragment of its pathway.
Identifiers like ccyn:CGC48_01045 are KEGG genes, often of other species, which seem to stand in for this genome's matching genes.

1. rxn07689 (rxn07689_c), EC 2.3.1.16
   (+)-7-Isojasmonic acid CoA + Acetyl-CoA <-> 3-Oxo-OPC4-CoA + CoA  (cytosol)
   Genes: ccyn:CGC48_01045

2. rxn07681 (rxn07681_c), EC 2.3.1.16
   OPC6-CoA + Acetyl-CoA <-> 3-Oxo-OPC8-CoA + CoA  (cytosol)
   Genes: ccyn:CGC48_01045

3. rxn07685 (rxn07685_c), EC 2.3.1.16
   OPC4-CoA + Acetyl-CoA <-> 3-Oxo-OPC6-CoA + CoA  (cytosol)
   Genes: ccyn:CGC48_01045